Propanoate metabolism in an organism or community that the file does not name
Subsystem of Automatically generated model for Zebrafish-Brain-wt - Zebrafish-Brain-wt (SimonLammmm/ad-pd-retinoid), a genome-scale metabolic model of an organism or community that the file does not name. It holds 3 reactions.
The model file names no subsystems; reactions are grouped by the subsystem or pathway that their identifiers have in BiGG, VMH, KEGG or MetaCyc, so a group may be only a fragment of its pathway.

reaction | equation | compartment | EC | gene rule | PMID
3-Oxopropanoate:NAD+ oxidoreductase (decarboxylating, CoA-acetylating) [mitochondria] | NAD+ + CoA + Malonate semialdehyde -> NADH + CO2 + Acetyl-CoA + H+ | mitochondrial matrix | 1.2.1.18 | - | -
3-oxopropanoate:NADP+ oxidoreductase (CoA-malonylating) [mitochondria] | NADP+ + CoA + Malonate semialdehyde <-> NADPH + H+ + Malonyl-CoA | mitochondrial matrix | 1.2.1.18 | - | -
Acetoacetate:CoA ligase (AMP-forming) [cytosol] | ATP + CoA + Acetoacetate <-> Diphosphate + AMP + Acetoacetyl-CoA | cytoplasm | 6.2.1.16 | - | -